RA4 (SystemsBioinformatics/pub-data): Arginine biosynthesis
Organism: Pseudomonas putida KT2440
20 reactions and 34 genes.

1. Urea amidohydrolase, EC 3.5.1.5
   H2O + Urea <=> CO2 + 2 Ammonia  (system)
   Genes: PP_2845 or PP_2844 or PP_2843

2. ATP:carbamate phosphotransferase, EC 2.7.2.2
   ATP + CO2 + Ammonia <=> ADP + Carbamoyl phosphate  (system)
   Genes: PP_0999

3. Carbamoyl-phosphate:L-ornithine carbamoyltransferase, EC 2.1.3.3
   L-Ornithine + Carbamoyl phosphate <=> Orthophosphate + L-Citrulline  (system)
   Genes: PP_1079 or PP_1000

4. L-Arginine iminohydrolase, EC 3.5.3.6
   H2O + L-Arginine <=> Ammonia + L-Citrulline  (system)
   Genes: PP_1001

5. L-Citrulline:L-aspartate ligase (AMP-forming), EC 6.3.4.5
   ATP + L-Aspartate + L-Citrulline <=> Diphosphate + AMP + N-(L-Arginino)succinate  (system)
   Genes: PP_1088

6. 2-(Nomega-L-arginino)succinate arginine-lyase (fumarate-forming), EC 4.3.2.1
   N-(L-Arginino)succinate <=> L-Arginine + Fumarate  (system)
   Genes: PP_0184

7. N-acetyl-L-citrulline amidohydrolase, EC 3.5.1.16
   H2O + N-Acetyl-L-citrulline <=> Acetate + L-Citrulline  (system)
   Genes: PP_3571 or PP_5186

8. N2-Acetyl-L-ornithine amidohydrolase, EC 3.5.1.14, 3.5.1.16
   H2O + N-Acetylornithine <=> Acetate + L-Ornithine  (system)
   Genes: PP_3571 or PP_5186

9. N2-Acetyl-L-ornithine:L-glutamate N-acetyltransferase, EC 2.3.1.35
   L-Glutamate + N-Acetylornithine <=> L-Ornithine + N-Acetyl-L-glutamate  (system)
   Genes: PP_1346

10. acetyl-CoA:L-glutamate N-acetyltransferase, EC 2.3.1.1
   Acetyl-CoA + L-Glutamate <=> CoA + N-Acetyl-L-glutamate  (system)
   Genes: PP_1346 or PP_5185 or PP_0184

11. ATP:N-acetyl-L-glutamate 5-phosphotransferase, EC 2.7.2.8
   ATP + N-Acetyl-L-glutamate <=> ADP + N-Acetyl-L-glutamate 5-phosphate  (system)
   Genes: PP_5289

12. N-acetyl-L-glutamate-5-semialdehyde:NADP+ 5-oxidoreductase (phosphrylating), EC 1.2.1.38
   NADP+ + Orthophosphate + N-Acetyl-L-glutamate 5-semialdehyde <=> NADPH + H+ + N-Acetyl-L-glutamate 5-phosphate  (system)
   Genes: PP_0432 or PP_3633

13. Urea:carbon-dioxide ligase (ADP-forming), EC 6.3.4.6
   ATP + Urea + HCO3- <=> ADP + Orthophosphate + Urea-1-carboxylate  (system)
   Genes: PP_2922 or PP_2921

14. L-glutamate:NAD+ oxidoreductase (deaminating), EC 1.4.1.2, 1.4.1.3
   H2O + NAD+ + L-Glutamate <=> NADH + Ammonia + 2-Oxoglutarate + H+  (system)
   Genes: PP_2080

15. L-Glutamate:NADP+ oxidoreductase (deaminating), EC 1.4.1.3, 1.4.1.4, 1.4.1.13
   H2O + NADP+ + L-Glutamate <=> NADPH + Ammonia + 2-Oxoglutarate + H+  (system)
   Genes: PP_5075 or PP_0675 or PP_5076

16. L-Alanine:2-oxoglutarate aminotransferase, EC 2.6.1.2
   2-Oxoglutarate + L-Alanine <=> Pyruvate + L-Glutamate  (system)
   Genes: PP_1872

17. L-Glutamate:ammonia ligase (ADP-forming), EC 6.3.1.2
   ATP + Ammonia + L-Glutamate <=> ADP + Orthophosphate + L-Glutamine  (system)
   Genes: PP_3148 or PP_4547 or PP_5183 or PP_4399

18. L-glutamine amidohydrolase, EC 1.4.1.13, 1.4.7.1, 3.5.1.2, 3.5.1.38
   H2O + L-Glutamine <=> Ammonia + L-Glutamate  (system)
   Genes: PP_2453 or PP_4723 or PP_4724

19. L-Aspartate:2-oxoglutarate aminotransferase, EC 2.6.1.1
   2-Oxoglutarate + L-Aspartate <=> L-Glutamate + Oxaloacetate  (system)
   Genes: PP_4692 or PP_3786 or PP_1972

20. N2-Acetyl-L-ornithine:2-oxoglutarate aminotransferase, EC 2.6.1.11
   2-Oxoglutarate + N-Acetylornithine <=> L-Glutamate + N-Acetyl-L-glutamate 5-semialdehyde  (system)
   Genes: PP_0372

Genes: PP_2845, PP_2844, PP_2843, PP_0999, PP_2080, PP_5075, PP_0675, PP_5076, PP_3148, PP_4547, PP_5183, PP_4399, PP_2453, PP_4723, PP_4724, PP_1872, PP_1346, PP_5185, PP_0184, PP_4692, PP_3786, PP_1972, PP_1001, PP_3571, PP_5186, PP_2922, PP_2921, PP_1079, PP_1000, PP_1088, PP_0372, PP_5289, PP_0432, PP_3633